# Biosynthesis of amino acids - Thiomonas arsenitoxydans
KEGG pathway thi01230
Organism: Thiomonas arsenitoxydans (Prokaryotes > Bacteria > Betaproteobacteria > Thiomonas)
Projected from a reference pathway through KEGG orthologs, so not all of it need apply to this organism.
Class: Pathway map

This map presents a modular architecture of the biosynthesis pathways of twenty amino acids, which may be viewed as consisting of the core part and its extensions. The core part is the KEGG module for conversion of three-carbon compounds from glyceraldehyde-3P to pyruvate, together with the pathways around serine and glycine. This KEGG module is the most conserved one in the KEGG MODULE database and is found in almost all the completely sequenced genomes. The extensions are the pathways containing the reaction modules RM001, RM033, RM032, and RM002 for biosynthesis of branched-chain amino acids (left) and basic amino acids (bottom), and the pathways for biosynthesis of histidine and aromatic amino acids (top right). It is interesting to note that the so-called essential amino acids that cannot be synthesized in human and other organisms generally appear in these extensions. Furthermore, the bottom extension of basic amino acids appears to be most divergent containing multiple pathways for lysine biosynthesis and multiple gene sets for arginine biosynthesis.

[Valine/isoleucine biosynthesis, pyruvate => valine / 2-oxobutanoate => isoleucine (module M00019, complete in this genome)]
Step 1: Pyruvate => (S)-2-Acetolactate. (S)-2-Acetolactate + CO2 <=> 2 Pyruvate (R00226, EC 2.2.1.6). Catalysed by acetolactate synthase I/II/III large subunit: ilvI (THI_2488); acetolactate synthase I/III small subunit: ilvH (THI_2487).
Step 2: (S)-2-Acetolactate <=> 3-Hydroxy-3-methyl-2-oxobutanoic acid (R05071, EC 1.1.1.86). Catalysed by ketol-acid reductoisomerase: ilvC (THI_2486).
Step 3: 3-Hydroxy-3-methyl-2-oxobutanoic acid => (R)-2,3-Dihydroxy-3-methylbutanoate. (R)-2,3-Dihydroxy-3-methylbutanoate + NADP+ <=> 3-Hydroxy-3-methyl-2-oxobutanoic acid + NADPH + H+ (R04440, EC 1.1.1.86). Catalysed by ketol-acid reductoisomerase: ilvC.
- Alternative to steps 2-3: (S)-2-Acetolactate => (R)-2,3-Dihydroxy-3-methylbutanoate. (R)-2,3-Dihydroxy-3-methylbutanoate + NADP+ <=> (S)-2-Acetolactate + NADPH + H+ (R04439, EC 1.1.1.86). Catalysed by ketol-acid reductoisomerase: ilvC.
Step 4: (R)-2,3-Dihydroxy-3-methylbutanoate => 3-Methyl-2-oxobutanoic acid. (R)-2,3-Dihydroxy-3-methylbutanoate <=> 3-Methyl-2-oxobutanoic acid + H2O (R04441, EC 4.2.1.9). Catalysed by dihydroxy-acid dehydratase: ilvD (THI_1766), ilv3 (THI_1823).
Step 5: 3-Methyl-2-oxobutanoic acid <=> L-Valine. L-Valine + 2-Oxoglutarate <=> 3-Methyl-2-oxobutanoic acid + L-Glutamate (R01214, EC 2.6.1.42). Catalysed by branched-chain amino acid aminotransferase: ilvE (THI_3313).
Step 6: New starting compound: 2-Oxobutanoate => (S)-2-Aceto-2-hydroxybutanoate. Pyruvate + 2-Oxobutanoate <=> (S)-2-Aceto-2-hydroxybutanoate + CO2 (R08648, EC 2.2.1.6). Catalysed by acetolactate synthase I/II/III large subunit: ilvI; acetolactate synthase I/III small subunit: ilvH.
Step 7: (S)-2-Aceto-2-hydroxybutanoate <=> (R)-3-Hydroxy-3-methyl-2-oxopentanoate (R05069, EC 1.1.1.86). Catalysed by ketol-acid reductoisomerase: ilvC.
Step 8: (R)-3-Hydroxy-3-methyl-2-oxopentanoate => (R)-2,3-Dihydroxy-3-methylpentanoate. (R)-2,3-Dihydroxy-3-methylpentanoate + NADP+ <=> (R)-3-Hydroxy-3-methyl-2-oxopentanoate + NADPH + H+ (R05068, EC 1.1.1.86). Catalysed by ketol-acid reductoisomerase: ilvC.
Step 9: (R)-2,3-Dihydroxy-3-methylpentanoate => (S)-3-Methyl-2-oxopentanoic acid. (R)-2,3-Dihydroxy-3-methylpentanoate <=> (S)-3-Methyl-2-oxopentanoic acid + H2O (R05070, EC 4.2.1.9). Catalysed by dihydroxy-acid dehydratase: ilvD, ilv3.
Step 10: (S)-3-Methyl-2-oxopentanoic acid <=> L-Isoleucine. L-Isoleucine + 2-Oxoglutarate <=> (S)-3-Methyl-2-oxopentanoic acid + L-Glutamate (R02199, EC 2.6.1.42). Catalysed by branched-chain amino acid aminotransferase: ilvE.

[Lysine biosynthesis, succinyl-DAP pathway, aspartate => lysine (module M00016, complete in this genome)]
Step 1: L-Aspartate => 4-Phospho-L-aspartate. ATP + L-Aspartate <=> ADP + 4-Phospho-L-aspartate (R00480, EC 2.7.2.4). Catalysed by aspartate kinase: ask (THI_0449).
Step 2: 4-Phospho-L-aspartate => L-Aspartate 4-semialdehyde. L-Aspartate 4-semialdehyde + Orthophosphate + NADP+ <=> 4-Phospho-L-aspartate + NADPH + H+ (R02291, EC 1.2.1.11). Catalysed by aspartate-semialdehyde dehydrogenase: asd (THI_2703).
Step 3: L-Aspartate 4-semialdehyde => (2S,4S)-4-Hydroxy-2,3,4,5-tetrahydrodipicolinate. L-Aspartate 4-semialdehyde + Pyruvate <=> (2S,4S)-4-Hydroxy-2,3,4,5-tetrahydrodipicolinate + H2O (R10147, EC 4.3.3.7). Catalysed by 4-hydroxy-tetrahydrodipicolinate synthase: dapA (THI_1026).
Step 4: (2S,4S)-4-Hydroxy-2,3,4,5-tetrahydrodipicolinate => 2,3,4,5-Tetrahydrodipicolinate. 2,3,4,5-Tetrahydrodipicolinate + NAD+ + H2O <=> (2S,4S)-4-Hydroxy-2,3,4,5-tetrahydrodipicolinate + NADH + H+ (R04198, EC 1.17.1.8). Catalysed by 4-hydroxy-tetrahydrodipicolinate reductase: dapB (THI_0039). Alternatively: 2,3,4,5-Tetrahydrodipicolinate + NADP+ + H2O <=> (2S,4S)-4-Hydroxy-2,3,4,5-tetrahydrodipicolinate + NADPH + H+ (R04199, EC 1.17.1.8). Catalysed by 4-hydroxy-tetrahydrodipicolinate reductase: dapB.
Step 5: 2,3,4,5-Tetrahydrodipicolinate => N-Succinyl-2-L-amino-6-oxoheptanedioate. Succinyl-CoA + 2,3,4,5-Tetrahydrodipicolinate + H2O <=> CoA + N-Succinyl-2-L-amino-6-oxoheptanedioate (R04365, EC 2.3.1.117). Catalysed by 2,3,4,5-tetrahydropyridine-2,6-dicarboxylate N-succinyltransferase: dapD (THI_2175).
Step 6: N-Succinyl-2-L-amino-6-oxoheptanedioate => N-Succinyl-LL-2,6-diaminoheptanedioate. N-Succinyl-LL-2,6-diaminoheptanedioate + 2-Oxoglutarate <=> N-Succinyl-2-L-amino-6-oxoheptanedioate + L-Glutamate (R04475, EC 2.6.1.17). Catalysed by acetylornithine/N-succinyldiaminopimelate aminotransferase: argD (THI_1186); N-succinyldiaminopimelate aminotransferase: dapC (THI_2176).
Step 7: N-Succinyl-LL-2,6-diaminoheptanedioate => LL-2,6-Diaminoheptanedioate. N-Succinyl-LL-2,6-diaminoheptanedioate + H2O <=> Succinate + LL-2,6-Diaminoheptanedioate (R02734, EC 3.5.1.18). Catalysed by succinyl-diaminopimelate desuccinylase: dapE (THI_2173), THI_2595.
Step 8: LL-2,6-Diaminoheptanedioate <=> meso-2,6-Diaminoheptanedioate (R02735, EC 5.1.1.7). Catalysed by diaminopimelate epimerase: dapF (THI_2577).
Step 9: meso-2,6-Diaminoheptanedioate => L-Lysine. meso-2,6-Diaminoheptanedioate <=> L-Lysine + CO2 (R00451, EC 4.1.1.20). Catalysed by diaminopimelate decarboxylase: lysA (THI_0846).

[Histidine biosynthesis, PRPP => histidine (module M00026, complete in this genome)]
Step 1: 5-Phospho-alpha-D-ribose 1-diphosphate => 1-(5-Phospho-D-ribosyl)-ATP. 1-(5-Phospho-D-ribosyl)-ATP + Diphosphate <=> ATP + 5-Phospho-alpha-D-ribose 1-diphosphate (R01071, EC 2.4.2.17). Catalysed by ATP phosphoribosyltransferase: THI_1112; ATP phosphoribosyltransferase regulatory subunit: THI_2188.
Step 2: 1-(5-Phospho-D-ribosyl)-ATP => Phosphoribosyl-AMP. 1-(5-Phospho-D-ribosyl)-ATP + H2O <=> Phosphoribosyl-AMP + Diphosphate (R04035, EC 3.6.1.31). Catalysed by phosphoribosyl-AMP cyclohydrolase / phosphoribosyl-ATP pyrophosphohydrolase: THI_1119.
Step 3: Phosphoribosyl-AMP => 5-(5-Phospho-D-ribosylaminoformimino)-1-(5-phosphoribosyl)-imidazole-4-carboxamide. Phosphoribosyl-AMP + H2O <=> 5-(5-Phospho-D-ribosylaminoformimino)-1-(5-phosphoribosyl)-imidazole-4-carboxamide (R04037, EC 3.5.4.19). Catalysed by phosphoribosyl-AMP cyclohydrolase / phosphoribosyl-ATP pyrophosphohydrolase: THI_1119.
Step 4: 5-(5-Phospho-D-ribosylaminoformimino)-1-(5-phosphoribosyl)-imidazole-4-carboxamide <=> N-(5'-Phospho-D-1'-ribulosylformimino)-5-amino-1-(5''-phospho-D-ribosyl)-4-imidazolecarboxamide (R04640, EC 5.3.1.16). Catalysed by phosphoribosylformimino-5-aminoimidazole carboxamide ribotide isomerase: hisA (THI_1117).
Step 5: N-(5'-Phospho-D-1'-ribulosylformimino)-5-amino-1-(5''-phospho-D-ribosyl)-4-imidazolecarboxamide => D-erythro-1-(Imidazol-4-yl)glycerol 3-phosphate. N-(5'-Phospho-D-1'-ribulosylformimino)-5-amino-1-(5''-phospho-D-ribosyl)-4-imidazolecarboxamide + L-Glutamine <=> D-erythro-1-(Imidazol-4-yl)glycerol 3-phosphate + 1-(5'-Phosphoribosyl)-5-amino-4-imidazolecarboxamide + L-Glutamate (R04558, EC 4.3.2.10). Catalysed by imidazole glycerol-phosphate synthase subunit HisF: hisF (THI_1118); imidazole glycerol-phosphate synthase subunit HisH: THI_1116.
Step 6: D-erythro-1-(Imidazol-4-yl)glycerol 3-phosphate => 3-(Imidazol-4-yl)-2-oxopropyl phosphate. D-erythro-1-(Imidazol-4-yl)glycerol 3-phosphate <=> 3-(Imidazol-4-yl)-2-oxopropyl phosphate + H2O (R03457, EC 4.2.1.19). Catalysed by imidazoleglycerol-phosphate dehydratase: hisB (THI_1115).
Step 7: 3-(Imidazol-4-yl)-2-oxopropyl phosphate => L-Histidinol phosphate. L-Histidinol phosphate + 2-Oxoglutarate <=> 3-(Imidazol-4-yl)-2-oxopropyl phosphate + L-Glutamate (R03243, EC 2.6.1.9). Catalysed by histidinol-phosphate aminotransferase: THI_1114, hisC (THI_2304).
Step 8: L-Histidinol phosphate => L-Histidinol. L-Histidinol phosphate + H2O <=> L-Histidinol + Orthophosphate (R03013, EC 3.1.3.15). Catalysed by histidinol-phosphatase: THI_1284.
Step 9: L-Histidinol => L-Histidinal. L-Histidinol + NAD+ <=> L-Histidinal + NADH + H+ (R03012, EC 1.1.1.23). Catalysed by histidinol dehydrogenase: THI_1113.
Step 10: L-Histidinal => L-Histidine. L-Histidinal + H2O + NAD+ <=> L-Histidine + NADH + H+ (R01163, EC 1.1.1.23). Catalysed by histidinol dehydrogenase: THI_1113.

[Shikimate pathway, phosphoenolpyruvate + erythrose-4P => chorismate (module M00022, complete in this genome)]
Step 1: Phosphoenolpyruvate + D-Erythrose 4-phosphate => 2-Dehydro-3-deoxy-D-arabino-heptonate 7-phosphate. Phosphoenolpyruvate + D-Erythrose 4-phosphate + H2O <=> 2-Dehydro-3-deoxy-D-arabino-heptonate 7-phosphate + Orthophosphate (R01826, EC 2.5.1.54). Catalysed by 3-deoxy-7-phosphoheptulonate synthase: aroG1 (THI_0369), aroG2 (THI_3332), aroG3 (THI_3415).
Step 2: 2-Dehydro-3-deoxy-D-arabino-heptonate 7-phosphate => 3-Dehydroquinate. 2-Dehydro-3-deoxy-D-arabino-heptonate 7-phosphate <=> 3-Dehydroquinate + Orthophosphate (R03083, EC 4.2.3.4). Catalysed by 3-dehydroquinate synthase: aroB (THI_0856).
Step 3: 3-Dehydroquinate => 3-Dehydroshikimate. 3-Dehydroquinate <=> 3-Dehydroshikimate + H2O (R03084, EC 4.2.1.10). Catalysed by 3-dehydroquinate dehydratase II: qutE (THI_2759).
Step 4: 3-Dehydroshikimate => Shikimate. Shikimate + NADP+ <=> 3-Dehydroshikimate + NADPH + H+ (R02413, EC 1.1.1.25). Catalysed by shikimate dehydrogenase: aroE (THI_2933).
Step 5: Shikimate => Shikimate 3-phosphate. ATP + Shikimate <=> ADP + Shikimate 3-phosphate (R02412, EC 2.7.1.71). Catalysed by shikimate kinase: aroK (THI_0855).
Step 6: Shikimate 3-phosphate => 5-O-(1-Carboxyvinyl)-3-phosphoshikimate. Phosphoenolpyruvate + Shikimate 3-phosphate <=> Orthophosphate + 5-O-(1-Carboxyvinyl)-3-phosphoshikimate (R03460, EC 2.5.1.19). Catalysed by 3-phosphoshikimate 1-carboxyvinyltransferase: THI_2302.
Step 7: 5-O-(1-Carboxyvinyl)-3-phosphoshikimate => Chorismate. 5-O-(1-Carboxyvinyl)-3-phosphoshikimate <=> Chorismate + Orthophosphate (R01714, EC 4.2.3.5). Catalysed by chorismate synthase: aroC (THI_2952).

[Tryptophan biosynthesis, chorismate => tryptophan (module M00023, complete in this genome)]
Step 1: Chorismate => Anthranilate. Chorismate + Ammonia <=> Anthranilate + Pyruvate + H2O (R00985, EC 4.1.3.27). Catalysed by anthranilate synthase component I: trpE (THI_3731); anthranilate synthase component II: trpG (THI_3730). Alternatively: Chorismate + L-Glutamine <=> Anthranilate + Pyruvate + L-Glutamate (R00986, EC 4.1.3.27). Catalysed by anthranilate synthase component I: trpE; anthranilate synthase component II: trpG.
Step 2: Anthranilate => N-(5-Phospho-D-ribosyl)anthranilate. N-(5-Phospho-D-ribosyl)anthranilate + Diphosphate <=> Anthranilate + 5-Phospho-alpha-D-ribose 1-diphosphate (R01073, EC 2.4.2.18). Catalysed by anthranilate phosphoribosyltransferase: trpD (THI_3729).
Step 3: N-(5-Phospho-D-ribosyl)anthranilate <=> 1-(2-Carboxyphenylamino)-1-deoxy-D-ribulose 5-phosphate (R03509, EC 5.3.1.24). Catalysed by phosphoribosylanthranilate isomerase: trpF (THI_2700).
Step 4: 1-(2-Carboxyphenylamino)-1-deoxy-D-ribulose 5-phosphate => Indoleglycerol phosphate. 1-(2-Carboxyphenylamino)-1-deoxy-D-ribulose 5-phosphate <=> Indoleglycerol phosphate + CO2 + H2O (R03508, EC 4.1.1.48). Catalysed by indole-3-glycerol phosphate synthase: trpC (THI_3728).
Step 5: Indoleglycerol phosphate => L-Tryptophan. L-Serine + Indoleglycerol phosphate <=> L-Tryptophan + D-Glyceraldehyde 3-phosphate + H2O (R02722, EC 4.2.1.20). Catalysed by tryptophan synthase alpha chain: trpA (THI_2698); tryptophan synthase beta chain: trpB (THI_1753), trpB (THI_2699).

[Glycolysis, core module involving three-carbon compounds (module M00002, complete in this genome)]
Step 1: Glycerone phosphate <=> D-Glyceraldehyde 3-phosphate. D-Glyceraldehyde 3-phosphate <=> Glycerone phosphate (R01015, EC 5.3.1.1). Catalysed by triosephosphate isomerase (TIM): tpiA (THI_2642).
Step 2: D-Glyceraldehyde 3-phosphate <=> 3-Phospho-D-glyceroyl phosphate. D-Glyceraldehyde 3-phosphate + Orthophosphate + NAD+ <=> 3-Phospho-D-glyceroyl phosphate + NADH + H+ (R01061, EC 1.2.1.12). Catalysed by glyceraldehyde 3-phosphate dehydrogenase (phosphorylating): cbbG (THI_0162).
Step 3: 3-Phospho-D-glyceroyl phosphate <=> 3-Phospho-D-glycerate. ATP + 3-Phospho-D-glycerate <=> ADP + 3-Phospho-D-glyceroyl phosphate (R01512, EC 2.7.2.3). Catalysed by phosphoglycerate kinase: cbbKP (THI_0163).
Step 4: 3-Phospho-D-glycerate <=> 2-Phospho-D-glycerate. 2-Phospho-D-glycerate <=> 3-Phospho-D-glycerate (R01518, EC 5.4.2.11). Catalysed by 2,3-bisphosphoglycerate-dependent phosphoglycerate mutase: gpmA (THI_0970); 2,3-bisphosphoglycerate-dependent phosphoglycerate mutase: THI_0268.
Step 5: 2-Phospho-D-glycerate <=> Phosphoenolpyruvate. 2-Phospho-D-glycerate <=> Phosphoenolpyruvate + H2O (R00658, EC 4.2.1.11). Catalysed by enolase 1/2/3: eno1 (THI_0525), eno2 (THI_2130), eno3 (THI_2657).
Step 6: Phosphoenolpyruvate => Pyruvate. ATP + Pyruvate <=> ADP + Phosphoenolpyruvate (R00200, EC 2.7.1.40). Catalysed by pyruvate kinase: pykA (THI_1050), THI_2527.

[Threonine biosynthesis, aspartate => homoserine => threonine (module M00018, complete in this genome)]
Step 1: L-Aspartate => 4-Phospho-L-aspartate. Reaction R00480 (ask), as in step 1 of module M00016.
Step 2: 4-Phospho-L-aspartate => L-Aspartate 4-semialdehyde. Reaction R02291 (asd), as in step 2 of module M00016.
Step 3: L-Aspartate 4-semialdehyde => L-Homoserine. L-Homoserine + NAD+ <=> L-Aspartate 4-semialdehyde + NADH + H+ (R01773, EC 1.1.1.3). Catalysed by homoserine dehydrogenase: hom (THI_2442). Alternatively: L-Homoserine + NADP+ <=> L-Aspartate 4-semialdehyde + NADPH + H+ (R01775, EC 1.1.1.3). Catalysed by homoserine dehydrogenase: hom.
Step 4: L-Homoserine => O-Phospho-L-homoserine. ATP + L-Homoserine <=> ADP + O-Phospho-L-homoserine (R01771, EC 2.7.1.39). Catalysed by homoserine kinase type II: THI_1570.
Step 5: O-Phospho-L-homoserine => L-Threonine. O-Phospho-L-homoserine + H2O <=> L-Threonine + Orthophosphate (R01466, EC 4.2.3.1). Catalysed by threonine synthase: thrC (THI_2441).

[Ornithine biosynthesis, glutamate => ornithine (module M00028, complete in this genome)]
Step 1: L-Glutamate => N-Acetyl-L-glutamate. Acetyl-CoA + L-Glutamate <=> CoA + N-Acetyl-L-glutamate (R00259, EC 2.3.1.1). Catalysed by glutamate N-acetyltransferase / amino-acid N-acetyltransferase: argJ (THI_0411); amino-acid N-acetyltransferase: argA (THI_1350).
Step 2: N-Acetyl-L-glutamate => N-Acetyl-L-glutamate 5-phosphate. ATP + N-Acetyl-L-glutamate <=> ADP + N-Acetyl-L-glutamate 5-phosphate (R02649, EC 2.7.2.8). Catalysed by acetylglutamate kinase: argB (THI_0675).
Step 3: N-Acetyl-L-glutamate 5-phosphate => N-Acetyl-L-glutamate 5-semialdehyde. N-Acetyl-L-glutamate 5-semialdehyde + Orthophosphate + NADP+ <=> N-Acetyl-L-glutamate 5-phosphate + NADPH + H+ (R03443, EC 1.2.1.38). Catalysed by N-acetyl-gamma-glutamyl-phosphate reductase: argC (THI_0096).
Step 4: N-Acetyl-L-glutamate 5-semialdehyde => N-Acetylornithine. N-Acetylornithine + 2-Oxoglutarate <=> N-Acetyl-L-glutamate 5-semialdehyde + L-Glutamate (R02283, EC 2.6.1.11). Catalysed by acetylornithine/N-succinyldiaminopimelate aminotransferase: argD.
Step 5: N-Acetylornithine => L-Ornithine. N-Acetylornithine + L-Glutamate <=> L-Ornithine + N-Acetyl-L-glutamate (R02282, EC 2.3.1.35). Catalysed by glutamate N-acetyltransferase / amino-acid N-acetyltransferase: argJ.

[Pentose phosphate pathway, non-oxidative phase, fructose-6P => ribose-5P (module M00007, complete in this genome)]
Step 1: D-Fructose 6-phosphate + D-Glyceraldehyde 3-phosphate <=> D-Erythrose 4-phosphate + D-Xylulose 5-phosphate (R01067, EC 2.2.1.1). Catalysed by transketolase: cbbT (THI_0160).
Step 2: D-Erythrose 4-phosphate + D-Fructose 6-phosphate <=> Sedoheptulose 7-phosphate + D-Glyceraldehyde 3-phosphate. Sedoheptulose 7-phosphate + D-Glyceraldehyde 3-phosphate <=> D-Erythrose 4-phosphate + D-Fructose 6-phosphate (R08575, EC 2.2.1.2). Catalysed by transaldolase: talB (THI_0154).
Step 3: Sedoheptulose 7-phosphate + D-Glyceraldehyde 3-phosphate <=> D-Ribose 5-phosphate + D-Xylulose 5-phosphate (R01641, EC 2.2.1.1). Catalysed by transketolase: cbbT.
Step 4: D-Xylulose 5-phosphate <=> D-Ribulose 5-phosphate. D-Ribulose 5-phosphate <=> D-Xylulose 5-phosphate (R01529, EC 5.1.3.1). Catalysed by ribulose-phosphate 3-epimerase: rpe (THI_3736).
Step 5: D-Ribulose 5-phosphate <=> D-Ribose 5-phosphate. D-Ribose 5-phosphate <=> D-Ribulose 5-phosphate (R01056, EC 5.3.1.6). Catalysed by ribose 5-phosphate isomerase A: rpiA (THI_2687).

[Citrate cycle, first carbon oxidation, oxaloacetate => 2-oxoglutarate (module M00010, complete in this genome)]
Step 1: Oxaloacetate + Acetyl-CoA => Citrate. Citrate + CoA <=> Acetyl-CoA + H2O + Oxaloacetate (R00351, EC 2.3.3.1, 2.3.3.5). Catalysed by citrate synthase: gltA (THI_2710); 2-methylcitrate synthase: prpC (THI_2719).
Step 2: Citrate => Isocitrate. Citrate <=> cis-Aconitate + H2O (R01325, EC 4.2.1.3). Catalysed by aconitate hydratase: acnA (THI_2722). Then: Isocitrate <=> cis-Aconitate + H2O (R01900, EC 4.2.1.3). Catalysed by aconitate hydratase: acnA. Alternatively: Citrate <=> Isocitrate (R01324, EC 4.2.1.3). Catalysed by aconitate hydratase: acnA.
Step 3: Isocitrate => 2-Oxoglutarate. Isocitrate + NADP+ <=> Oxalosuccinate + NADPH + H+ (R01899, EC 1.1.1.42). Catalysed by isocitrate dehydrogenase: icd (THI_1758). Then: Oxalosuccinate <=> 2-Oxoglutarate + CO2 (R00268, EC 1.1.1.42). Catalysed by isocitrate dehydrogenase: icd. Alternatively: Isocitrate + NADP+ <=> 2-Oxoglutarate + CO2 + NADPH + H+ (R00267, EC 1.1.1.42). Catalysed by isocitrate dehydrogenase: icd. Alternatively: Isocitrate + NAD+ <=> 2-Oxoglutarate + CO2 + NADH + H+ (R00709, EC 1.1.1.41). Catalysed by isocitrate dehydrogenase (NAD+): idh2 (THI_2911).

[Serine biosynthesis, glycerate-3P => serine (module M00020, complete in this genome)]
Step 1: 3-Phospho-D-glycerate <=> 3-Phosphonooxypyruvate. 3-Phospho-D-glycerate + NAD+ <=> 3-Phosphonooxypyruvate + NADH + H+ (R01513, EC 1.1.1.95). Catalysed by D-3-phosphoglycerate dehydrogenase / 2-oxoglutarate reductase: THI_3820.
Step 2: 3-Phosphonooxypyruvate <=> O-Phospho-L-serine. O-Phospho-L-serine + 2-Oxoglutarate <=> 3-Phosphonooxypyruvate + L-Glutamate (R04173, EC 2.6.1.52). Catalysed by phosphoserine aminotransferase: THI_1968, serC (THI_2306).
Step 3: O-Phospho-L-serine => L-Serine. O-Phospho-L-serine + H2O <=> L-Serine + Orthophosphate (R00582, EC 3.1.3.3). Catalysed by phosphoserine phosphatase: THI_2110.

[Phenylalanine biosynthesis, chorismate => phenylpyruvate => phenylalanine (module M00024, complete in this genome)]
Step 1: Chorismate <=> Prephenate (R01715, EC 5.4.99.5). Catalysed by chorismate mutase / prephenate dehydratase: pheA (THI_2305).
Step 2: Prephenate => Phenylpyruvate. Prephenate <=> Phenylpyruvate + H2O + CO2 (R01373, EC 4.2.1.51). Catalysed by chorismate mutase / prephenate dehydratase: pheA.
Step 3: Phenylpyruvate => L-Phenylalanine. L-Phenylalanine + 2-Oxoglutarate <=> Phenylpyruvate + L-Glutamate (R00694, EC 2.6.1.57, 2.6.1.9). Catalysed by histidinol-phosphate aminotransferase: THI_1114, hisC; aromatic-amino-acid transaminase: tyrB (THI_2281).

[Tyrosine biosynthesis, chorismate => HPP => tyrosine (module M00025, complete in this genome)]
Step 1: Chorismate => Prephenate. Reaction R01715 (pheA), as in step 1 of module M00024.
Step 2: Prephenate => 3-(4-Hydroxyphenyl)pyruvate. Prephenate + NAD+ <=> 3-(4-Hydroxyphenyl)pyruvate + CO2 + NADH + H+ (R01728, EC 1.3.1.12). Catalysed by prephenate dehydrogenase: THI_2303.
Step 3: 3-(4-Hydroxyphenyl)pyruvate => L-Tyrosine. L-Tyrosine + 2-Oxoglutarate <=> 3-(4-Hydroxyphenyl)pyruvate + L-Glutamate (R00734, EC 2.6.1.57, 2.6.1.9). Catalysed by histidinol-phosphate aminotransferase: THI_1114, hisC; aromatic-amino-acid transaminase: tyrB.

[Proline biosynthesis, glutamate => proline (module M00015, complete in this genome)]
Step 1: L-Glutamate => L-Glutamyl 5-phosphate. ATP + L-Glutamate <=> ADP + L-Glutamyl 5-phosphate (R00239, EC 2.7.2.11). Catalysed by glutamate 5-kinase: proB (THI_0636).
Step 2: L-Glutamyl 5-phosphate => L-Glutamate 5-semialdehyde. L-Glutamate 5-semialdehyde + Orthophosphate + NADP+ <=> L-Glutamyl 5-phosphate + NADPH + H+ (R03313, EC 1.2.1.41). Catalysed by glutamate-5-semialdehyde dehydrogenase: proA (THI_3457).
Step 3: L-Glutamate 5-semialdehyde => (S)-1-Pyrroline-5-carboxylate. L-Glutamate 5-semialdehyde <=> (S)-1-Pyrroline-5-carboxylate + H2O (R03314). Non-enzymatic.
Step 4: (S)-1-Pyrroline-5-carboxylate => L-Proline. L-Proline + NADP+ <=> (S)-1-Pyrroline-5-carboxylate + NADPH + H+ (R01251, EC 1.5.1.2). Catalysed by pyrroline-5-carboxylate reductase: proC (THI_0668).

[Arginine biosynthesis, ornithine => arginine (module M00844, complete in this genome)]
Step 1: Carbamoyl phosphate + L-Ornithine => L-Citrulline. Carbamoyl phosphate + L-Ornithine <=> Orthophosphate + L-Citrulline (R01398, EC 2.1.3.3). Catalysed by ornithine carbamoyltransferase: argF (THI_1187).
Step 2: L-Citrulline + L-Aspartate => N-(L-Arginino)succinate. ATP + L-Citrulline + L-Aspartate <=> AMP + Diphosphate + N-(L-Arginino)succinate (R01954, EC 6.3.4.5). Catalysed by argininosuccinate synthase: argG (THI_2570).
Step 3: N-(L-Arginino)succinate => L-Arginine + Fumarate. N-(L-Arginino)succinate <=> Fumarate + L-Arginine (R01086, EC 4.3.2.1). Catalysed by argininosuccinate lyase: argH (THI_0654).

[Methionine biosynthesis, aspartate => homoserine => methionine (module M00017, partly present)]
Step 1: L-Aspartate => 4-Phospho-L-aspartate. Reaction R00480 (ask), as in step 1 of module M00016.
Step 2: 4-Phospho-L-aspartate => L-Aspartate 4-semialdehyde. Reaction R02291 (asd), as in step 2 of module M00016.
Step 3: L-Aspartate 4-semialdehyde => L-Homoserine. Reaction R01773 (hom), as in step 3 of module M00018. Alternatively: Reaction R01775 (hom), as in step 3 of module M00018.
Step 4: L-Homoserine => O-Succinyl-L-homoserine. Succinyl-CoA + L-Homoserine <=> CoA + O-Succinyl-L-homoserine (R01777, EC 2.3.1.46). Catalysed by homoserine O-acetyltransferase/O-succinyltransferase: metX (THI_0239).
Step 5: O-Succinyl-L-homoserine => L-Cystathionine. Reaction R03260. No gene is listed for this step.
Step 6: From the product of step 3: L-Homoserine => O-Phospho-L-homoserine. Reaction R01771 (THI_1570), as in step 4 of module M00018.
Step 7: O-Phospho-L-homoserine => L-Cystathionine. Reaction R13363. No gene is listed for this step.
Step 8: L-Cystathionine => L-Homocysteine. L-Cystathionine + H2O <=> L-Homocysteine + Ammonia + Pyruvate (R01286, EC 4.4.1.13). Catalysed by cysteine-S-conjugate beta-lyase: THI_2112.
Step 9: L-Homocysteine => L-Methionine. 5-Methyltetrahydrofolate + L-Homocysteine <=> Tetrahydrofolate + L-Methionine (R00946, EC 2.1.1.13). Catalysed by 5-methyltetrahydrofolate--homocysteine methyltransferase: THI_3355, THI_3781. Alternatively: 5-Methyltetrahydropteroyltri-L-glutamate + L-Homocysteine <=> Tetrahydropteroyltri-L-glutamate + L-Methionine (R04405, EC 2.1.1.14). Catalysed by 5-methyltetrahydropteroyltriglutamate--homocysteine methyltransferase: metE (THI_3493).

[Isoleucine biosynthesis, pyruvate => 2-oxobutanoate (module M00535, partly present)]
Step 1: Pyruvate => (R)-2-Methylmalate. Reaction R07399. No gene is listed for this step.
Step 2: (R)-2-Methylmalate => 2-Methylmaleate. (R)-2-Methylmalate <=> 2-Methylmaleate + H2O (R03896, EC 4.2.1.35). Catalysed by 3-isopropylmalate/(R)-2-methylmalate dehydratase large subunit: leuC (THI_2707); 3-isopropylmalate/(R)-2-methylmalate dehydratase small subunit: leuD (THI_2705).
Step 3: 2-Methylmaleate => D-erythro-3-Methylmalate. 2-Methylmaleate + H2O <=> D-erythro-3-Methylmalate (R03898, EC 4.2.1.35). Catalysed by 3-isopropylmalate/(R)-2-methylmalate dehydratase large subunit: leuC; 3-isopropylmalate/(R)-2-methylmalate dehydratase small subunit: leuD.
Step 4: D-erythro-3-Methylmalate => 2-Oxobutanoate. 2-Oxobutanoate + CO2 + NADH + H+ <=> D-erythro-3-Methylmalate + NAD+ (R00994, EC 1.1.1.85). Catalysed by 3-isopropylmalate dehydrogenase: leuB (THI_2704).

[Formaldehyde assimilation, ribulose monophosphate pathway (module M00345, partly present)]
Step 1: D-Ribulose 5-phosphate + Formaldehyde <=> D-arabino-Hex-3-ulose 6-phosphate. Reaction R05338. No gene is listed for this step.
Step 2: D-arabino-Hex-3-ulose 6-phosphate <=> D-Fructose 6-phosphate. Reaction R05339. No gene is listed for this step.
Step 3: D-Fructose 6-phosphate <=> D-Fructose 1,6-bisphosphate. ATP + D-Fructose 6-phosphate <=> ADP + D-Fructose 1,6-bisphosphate (R00756, EC 2.7.1.11). Catalysed by 6-phosphofructokinase 2: THI_1131.
Step 4: D-Fructose 1,6-bisphosphate <=> D-Glyceraldehyde 3-phosphate. D-Fructose 1,6-bisphosphate <=> Glycerone phosphate + D-Glyceraldehyde 3-phosphate (R01068, EC 4.1.2.13). Catalysed by fructose-bisphosphate aldolase, class II: cbbA1 (THI_0164); fructose-bisphosphate aldolase / 6-deoxy-5-ketofructose 1-phosphate synthase: THI_0524.

[Further reactions]
- L-Threonine => 2-Oxobutanoate. L-Threonine <=> 2-Oxobutanoate + Ammonia (R00996, EC 4.3.1.19). Catalysed by threonine dehydratase: ilvA (THI_3394).
- L-Methionine => S-Adenosyl-L-methionine. Orthophosphate + Diphosphate + S-Adenosyl-L-methionine <=> ATP + L-Methionine + H2O (R00177, EC 2.5.1.6). Catalysed by S-adenosylmethionine synthetase: metK (THI_2573).
- S-Adenosyl-L-homocysteine => S-Ribosyl-L-homocysteine. S-Adenosyl-L-homocysteine + H2O <=> S-Ribosyl-L-homocysteine + Adenine (R00194, EC 3.2.2.9). Catalysed by adenosylhomocysteine nucleosidase: THI_0759.
- L-Arginine => L-Ornithine + Urea. L-Arginine + H2O <=> L-Ornithine + Urea (R00551, EC 3.5.3.1). Catalysed by arginase: arcA (THI_2516).
- Prephenate => L-Arogenate. Oxaloacetate + L-Arogenate <=> L-Aspartate + Prephenate (R01731, EC 2.6.1.57). Catalysed by aromatic-amino-acid transaminase: tyrB.
- L-Arogenate => L-Phenylalanine. L-Arogenate <=> L-Phenylalanine + H2O + CO2 (R00691, EC 4.2.1.51). Catalysed by chorismate mutase / prephenate dehydratase: pheA.
- L-Serine => O-Acetyl-L-serine. L-Serine + Acetyl-CoA <=> O-Acetyl-L-serine + CoA (R00586, EC 2.3.1.30). Catalysed by serine O-acetyltransferase: THI_1251, THI_2482, THI_3766.
- D-Ribose 5-phosphate => 5-Phospho-alpha-D-ribose 1-diphosphate. ATP + D-Ribose 5-phosphate <=> AMP + 5-Phospho-alpha-D-ribose 1-diphosphate (R01049, EC 2.7.6.1). Catalysed by ribose-phosphate pyrophosphokinase: prs (THI_0383).
- 3-Methyl-2-oxobutanoic acid => alpha-Isopropylmalate. alpha-Isopropylmalate + CoA <=> Acetyl-CoA + 3-Methyl-2-oxobutanoic acid + H2O (R01213, EC 2.3.3.13). Catalysed by 2-isopropylmalate synthase: leuA (THI_1741).
- alpha-Isopropylmalate => (2R,3S)-3-Isopropylmalate. (2R,3S)-3-Isopropylmalate <=> alpha-Isopropylmalate (R10170, EC 4.2.1.33). Catalysed by 3-isopropylmalate/(R)-2-methylmalate dehydratase large subunit: leuC; 3-isopropylmalate/(R)-2-methylmalate dehydratase small subunit: leuD.
- (2R,3S)-3-Isopropylmalate => 4-Methyl-2-oxopentanoate. (2R,3S)-3-Isopropylmalate + NAD+ <=> 4-Methyl-2-oxopentanoate + CO2 + NADH + H+ (R10052, EC 1.1.1.85). Catalysed by 3-isopropylmalate dehydrogenase: leuB.
- L-Aspartate => L-Asparagine. ATP + L-Aspartate + L-Glutamine + H2O <=> AMP + Diphosphate + L-Asparagine + L-Glutamate (R00578, EC 6.3.5.4). Catalysed by asparagine synthase (glutamine-hydrolysing): THI_2087, THI_3184.
- L-Glutamate => L-Glutamine. ATP + L-Glutamate + Ammonia <=> ADP + Orthophosphate + L-Glutamine (R00253, EC 6.3.1.2). Catalysed by glutamine synthetase: THI_0200.
- L-Glutamine => L-Glutamate. 2 L-Glutamate + NADP+ <=> L-Glutamine + 2-Oxoglutarate + NADPH + H+ (R00114, EC 1.4.1.13). Catalysed by glutamate synthase (NADPH) large chain: gltB (THI_0884); glutamate synthase (NADPH) small chain: gltD (THI_0885).
- L-Threonine <=> Glycine. L-Threonine <=> Glycine + Acetaldehyde (R00751, EC 4.1.2.48). Catalysed by threonine aldolase: ltaE (THI_2971).
- Glycine <=> L-Serine. 5,10-Methylenetetrahydrofolate + Glycine + H2O <=> Tetrahydrofolate + L-Serine (R00945, EC 2.1.2.1). Catalysed by glycine hydroxymethyltransferase: glyA (THI_0910).
- L-Serine => Pyruvate. L-Serine <=> Pyruvate + Ammonia (R00220, EC 4.3.1.17, 4.3.1.19). Catalysed by L-serine dehydratase: sdaA (THI_2970); threonine dehydratase: ilvA.
- 2-Oxoglutarate <=> L-Glutamate. L-Alanine + 2-Oxoglutarate <=> Pyruvate + L-Glutamate (R00258, EC 2.6.1.2). Catalysed by alanine-synthesizing transaminase: THI_2443.
- (S)-1-Pyrroline-5-carboxylate => L-Proline. L-Proline + NAD+ <=> (S)-1-Pyrroline-5-carboxylate + NADH + H+ (R01248, EC 1.5.1.2). Catalysed by pyrroline-5-carboxylate reductase: proC.
- L-Phenylalanine => L-Tyrosine. Tetrahydrobiopterin + L-Phenylalanine + Oxygen <=> Dihydrobiopterin + L-Tyrosine + H2O (R01795, EC 1.14.16.1). Catalysed by phenylalanine-4-hydroxylase: phhA (THI_1261).
- O-Acetyl-L-serine => S-Sulfo-L-cysteine. O-Acetyl-L-serine + Thiosulfate <=> S-Sulfo-L-cysteine + Acetate (R03132, EC 2.5.1.144). Catalysed by S-sulfo-L-cysteine synthase (O-acetyl-L-serine-dependent): cysM (THI_2264).
- L-Histidinol => L-Histidine. L-Histidinol + 2 NAD+ + H2O <=> L-Histidine + 2 NADH + 2 H+ (R01158, EC 1.1.1.23). Catalysed by histidinol dehydrogenase: THI_1113.
- L-Leucine <=> 4-Methyl-2-oxopentanoate. L-Leucine + 2-Oxoglutarate <=> 4-Methyl-2-oxopentanoate + L-Glutamate (R01090, EC 2.6.1.42). Catalysed by branched-chain amino acid aminotransferase: ilvE.

[Modules complete in this genome]
- Valine/isoleucine biosynthesis, pyruvate => valine / 2-oxobutanoate => isoleucine (M00019)
- Serine biosynthesis, glycerate-3P => serine (M00020)
- Shikimate pathway, phosphoenolpyruvate + erythrose-4P => chorismate (M00022)
- Tryptophan biosynthesis, chorismate => tryptophan (M00023)
- Phenylalanine biosynthesis, chorismate => phenylpyruvate => phenylalanine (M00024)
- Tyrosine biosynthesis, chorismate => HPP => tyrosine (M00025)
- Histidine biosynthesis, PRPP => histidine (M00026)
- Ornithine biosynthesis, glutamate => ornithine (M00028)
- Citrate cycle, first carbon oxidation, oxaloacetate => 2-oxoglutarate (M00010)
- Glycolysis, core module involving three-carbon compounds (M00002)
- PRPP biosynthesis, ribose-5P => PRPP (M00005)
- Pentose phosphate pathway, non-oxidative phase, fructose-6P => ribose-5P (M00007)
- Proline biosynthesis, glutamate => proline (M00015)
- Lysine biosynthesis, succinyl-DAP pathway, aspartate => lysine (M00016)
- Threonine biosynthesis, aspartate => homoserine => threonine (M00018)
- Isoleucine biosynthesis, threonine => 2-oxobutanoate => isoleucine (M00570)
- Leucine biosynthesis, 2-oxoisovalerate => 2-oxoisocaproate (M00432)
- Arginine biosynthesis, ornithine => arginine (M00844)
